Organism: Mus musculus
Category: Metabolic
Propagated by homology from PW040191

## Summary
A triglyceride (TG, triacylglycerol, TAG, or triacylglyceride) is an ester derived from glycerol and three fatty acids. Triglycerides are the main constituents of body fat in humans and other animals, as well as vegetable fat. They are also present in the blood to enable the bidirectional transference of adipose fat and blood glucose from the liver, and are a major component of human skin oils. (Wikipedia) De novo biosynthesis of triglycerides is also known as the phosphatidic acid pathway, and it is mainly associated with the liver and adipose tissue. All membrane-localized enzymes are coloured dark green in the image. First, dihydroxyacetone phosphate (or glycerone phosphate) from glycolysis is used by the cytosolic enzyme glycerol-3-phosphate dehydrogenase [NAD(+)] to synthesize sn-glycerol 3-phosphate. Second, the mitochondrial outer membrane enzyme glycerol-3-phosphate acyltransferase esterifies an acyl-group to the sn-1 position of sn-glycerol 3-phosphate to form 1-acyl-sn-glycerol 3-phosphate (lysophosphatidic acid or LPA). The next three steps are localized to the endoplasmic reticulum membrane. The enzyme 1-acyl-sn-glycerol-3-phosphate acyltransferase converts LPA into phosphatidic acid (1,2-diacyl-sn-glycerol 3-phosphate) by esterifying an acyl-group to the sn-2 position of the glycerol backbone. Next, magnesium-dependent phosphatidate phosphatase catalyzes the conversion of phosphatidic acid into diacylglycerol. Last, the enzyme diacylglycerol O-acyltransferase synthesizes triacylglycerol from diacylglycerol and a fatty acyl-CoA.

## Proteins
Glycerol-3-phosphate dehydrogenase [NAD(+)], cytoplasmic (Gpd1, P13707)

## Metabolites
Anteisopentacosanoyl-CoA; Coenzyme A; Decanoyl-CoA; DG(a-25:0/i-13:0/0:0); Dihydroxyacetone phosphate; Glycerol 3-phosphate; Hydrogen Ion; Isotridecanoyl-CoA; LysoPA(a-25:0/0:0); NAD; NADH; PA(a-25:0/i-13:0); Phosphate; TG(a-25:0/i-13:0/10:0); Water

## Reactions among these elements
1. Dihydroxyacetone phosphate + NADH => Glycerol 3-phosphate + NAD; catalysed by Glycerol-3-phosphate dehydrogenase [NAD(+)], cytoplasmic (Gpd1)
2. Anteisopentacosanoyl-CoA + Glycerol 3-phosphate => Coenzyme A + LysoPA(a-25:0/0:0); catalysed by Glycerol-3-phosphate acyltransferase (Gpam)
3. LysoPA(a-25:0/0:0) + Isotridecanoyl-CoA => Coenzyme A + PA(a-25:0/i-13:0); catalysed by 1-Acyl-sn-glycerol-3-phosphate acyltransferase (Agpat2)
4. PA(a-25:0/i-13:0) + Water => DG(a-25:0/i-13:0/0:0) + Phosphate; catalysed by Phosphatidate phosphatase (Lpin1)
5. DG(a-25:0/i-13:0/0:0) + Decanoyl-CoA => TG(a-25:0/i-13:0/10:0) + Coenzyme A; catalysed by Diacylglycerol O-acyltransferase

Pathway: De Novo Triacylglycerol Biosynthesis TG(a-25:0/i-13:0/10:0) (PW148733)